# Exopolysaccharide biosynthesis - Yersinia enterocolitica subsp. palearctica Y11 (serotype:0:3)
KEGG pathway yey00543
Organism: Yersinia enterocolitica subsp. palearctica Y11 (serotype:0:3) (Prokaryotes > Bacteria > Enterobacteria > Yersinia)
The steps and any description are KEGG's general ones. This genome's genes are matched to them by orthology.
Class: Metabolism > Glycan biosynthesis and metabolism

## Genes
Y11_28761: serine acetyltransferase [K00640; EC 2.3.1.30]
Y11_33671: undecaprenyl-phosphate N-acetylglucosaminyl 1-phosphate transferase [K02851; EC 2.7.8.33, 2.7.8.35]
Y11_33781: putative UDP-N-acetyl-D-mannosaminuronic acid transferase [K02852; EC 2.4.1.180]
Y11_07011: poly-beta-1,6-N-acetyl-D-glucosamine synthase [K11936; EC 2.4.1.-]
Y11_07021: biofilm PGA synthesis protein PgaD [K11937]
Y11_33761: 4-alpha-L-fucosyltransferase [K12582; EC 2.4.1.325]
